Sulfur cycle - Shewanella marisflavi
KEGG pathway smav01320
Organism: Shewanella marisflavi (Prokaryotes > Bacteria > other Gammaproteobacteria > Shewanella)
The steps and any description are KEGG's general ones. This genome's genes are matched to them by orthology.
Class: Pathway map

[Assimilatory sulfate reduction, sulfate => H2S (module M00176, complete in this genome)]
1) Sulfate => Adenylyl sulfate. ATP + Sulfate <=> Diphosphate + Adenylyl sulfate (R00529, EC 2.7.7.4). Catalysed by sulfate adenylyltransferase subunit 1: CFF01_12340; sulfate adenylyltransferase subunit 2: CFF01_12345.
2) Adenylyl sulfate => 3'-Phosphoadenylyl sulfate. ATP + Adenylyl sulfate <=> ADP + 3'-Phosphoadenylyl sulfate (R00509, EC 2.7.1.25). Catalysed by adenylylsulfate kinase: cysC (CFF01_12330).
3) 3'-Phosphoadenylyl sulfate => Sulfite. Thioredoxin + 3'-Phosphoadenylyl sulfate <=> Thioredoxin disulfide + Sulfite + Adenosine 3',5'-bisphosphate (R02021, EC 1.8.4.8). Catalysed by phosphoadenosine phosphosulfate reductase: CFF01_03210.
4) Sulfite => Hydrogen sulfide. Hydrogen sulfide + 3 NADP+ + 3 H2O <=> Sulfite + 3 NADPH + 3 H+ (R00858, EC 1.8.1.2). Catalysed by sulfite reductase (NADPH) flavoprotein alpha-component: CFF01_03200; sulfite reductase (NADPH) hemoprotein beta-component: cysI (CFF01_03205).

[Further reactions]
  Thiosulfate => Tetrathionate. 2 Thiosulfate + 2 Ferricytochrome c <=> Tetrathionate + 2 Ferrocytochrome c (R00029, EC 1.8.2.2). Catalysed by thiosulfate dehydrogenase: CFF01_02505.
  Hydrogen sulfide => L-Cysteine. O-Acetyl-L-serine + Hydrogen sulfide <=> L-Cysteine + Acetate (R00897, EC 2.5.1.47). Catalysed by cysteine synthase: cysK (CFF01_07395), CFF01_09010.

[Modules complete in this genome]
  Cysteine biosynthesis, serine => cysteine (M00021)
  Assimilatory sulfate reduction, sulfate => H2S (M00176)
